One subsystem of Path2Models BMID000000141822, a genome-scale metabolic model of Delftia acidovorans (strain DSM 14801 / SPH-1): 15 reactions and 35 genes.
The model assigns no subsystems; reactions are grouped by the KEGG pathway of their KEGG reaction, so a group may be only a fragment of its pathway. Arrows are two-way because the pipeline did not curate directions.

1. O3-acetyl-L-serine:hydrogen-sulfide 2-amino-2-carboxyethyltransferase, EC 2.5.1.47, 2.5.1.49, 2.5.1.65, 4.2.99.8
   acetate + L-cysteine zwitterion <-> O-acetyl-L-serine zwitterion + hydrogen sulfide  (intracellular)
   Genes: cysK [Daci_1442] or cysM [Daci_2212] or DACI_RS26060 [Daci_5156] or MetaCyc_GHK3_1461_MONOMER or MetaCyc_GHK3_2239_MONOMER

2. acetyl-CoA:L-serine O-acetyltransferase, EC 2.3.1.30
   CoA + O-acetyl-L-serine zwitterion <-> acetyl-CoA(4-) + L-serine  (intracellular)
   Genes: cysE [Daci_2311] or epsC [Daci_5789] or MetaCyc_GHK3_2338_MONOMER or MetaCyc_GHK3_5873_MONOMER

3. O4-succinyl-L-homoserine:hydrogen sulfide S-(3-amino-3-carboxypropyl)transferase, EC 2.5.1.-, 2.5.1.48, 4.2.99.9
   O-succinyl-L-homoserinate(1-) + hydrogen sulfide <-> homocysteine zwitterion + succinate(2-)  (intracellular)
   Genes: DACI_RS24080 [Daci_4768]

4. Taurine, 2-oxoglutarate:O2 oxidoreductase (sulfite-forming), EC 1.14.11.17
   CO(2) + ammonioacetaldehyde + succinate(2-) + HSO(3)(-) <-> 2-oxoglutarate + taurine + dioxygen  (intracellular)
   Genes: DACI_RS10025 [Daci_2006] or DACI_RS10055 [Daci_2012] or DACI_RS15270 [Daci_3041] or DACI_RS24710 [Daci_4891] or MetaCyc_GHK3_2029_MONOMER or MetaCyc_GHK3_2035_MONOMER or MetaCyc_GHK3_3089_MONOMER or MetaCyc_GHK3_4961_MONOMER

5. alkanesulfonate, reduced-FMN:oxygen oxidoreductase, EC 1.14.14.5
   2 H(+) + H2O + aldehyde + flavin mononucleotide + HSO(3)(-) <-> FMNH2 + dioxygen + an alkanesulfonate  (intracellular)
   Genes: MetaCyc_GHK3_1793_MONOMER or MetaCyc_GHK3_4692_MONOMER

6. hydrogen-sulfide:NADP+ oxidoreductase, EC 1.8.1.2, 1.8.2.2
   3 H2O + 3 NADP(+) + hydrogen sulfide <-> 3 H(+) + 3 NADPH + HSO(3)(-)  (intracellular)
   Genes: DACI_RS02695 [Daci_0530] or DACI_RS23415 [Daci_4652] or DACI_RS25545 [Daci_5053] or MetaCyc_GHK3_4706_MONOMER

7. adenosine 3',5'-bisphosphate,sulfite:oxidized-thioredoxin oxidoreductase (3'-phosphoadenosine-5'-phosphosulfate -forming), EC 1.8.4.8
   H(+) + thioredoxin disulfide + adenosine 3',5'-bisphosphate + HSO(3)(-) <-> thioredoxin + 3'-phosphoadenosine-5'-phosphosulfate  (intracellular)
   Genes: DACI_RS23425 [Daci_4654] or MetaCyc_GHK3_4706_MONOMER or MetaCyc_GHK3_4708_MONOMER

8. ATP:adenylylsulfate 3'-phosphotransferase, EC 2.7.1.25
   H(+) + 3'-phosphoadenosine-5'-phosphosulfate + ADP <-> adenosine 5'-phosphosulfate + ATP  (intracellular)
   Genes: cysC [Daci_3191] or MetaCyc_GHK3_3239_MONOMER

9. ATP:sulfate adenylyltransferase, EC 2.7.7.4
   H(+) + ATP + sulfate <-> diphosphate(3-) + adenosine 5'-phosphosulfate  (intracellular)
   Genes: cysD [Daci_4655] or cysN [Daci_4656] or MetaCyc_GHK3_390_MONOMER or MetaCyc_GHK3_508_MONOMER or MetaCyc_GHK3_4709_MONOMER or MetaCyc_GHK3_4710_MONOMER

10. 3'-Phospho-5'-adenylyl sulfate 3'-phosphohydrolase, EC 3.1.3.7
   H2O + 3'-phosphoadenosine-5'-phosphosulfate <-> adenosine 5'-phosphosulfate + phosphate  (intracellular)
   Genes: cysC [Daci_3191]

11. ADP:sulfate adenylyltransferase, EC 2.7.7.5
   H(+) + sulfate + ADP <-> adenosine 5'-phosphosulfate + phosphate  (intracellular)
   Genes: cysD [Daci_4655] or cysN [Daci_4656]

12. Adenylylsulfate sulfohydrolase, EC 3.6.2.1
   H2O + adenosine 5'-phosphosulfate <-> 2 H(+) + AMP + sulfate  (intracellular)
   Genes: cysD [Daci_4655] or cysN [Daci_4656]

13. Hydrogen-sulfide:ferredoxin oxidoreductase, EC 1.8.7.1
   8 H(+) + 3 reduced ferredoxin + HSO(3)(-) <-> 3 oxidized ferredoxin + 3 H2O + hydrogen sulfide  (intracellular)
   Genes: DACI_RS02695 [Daci_0530] or DACI_RS23415 [Daci_4652] or DACI_RS25545 [Daci_5053] or MetaCyc_GHK3_4706_MONOMER

14. hydrogen-sulfide:acceptor oxidoreductase, EC 1.8.99.1
   3 H2O + hydrogen sulfide + an oxidized electron acceptor <-> 6 H(+) + AH2 + HSO(3)(-)  (intracellular)
   Genes: DACI_RS02695 [Daci_0530] or DACI_RS23415 [Daci_4652] or DACI_RS25545 [Daci_5053] or MetaCyc_GHK3_4706_MONOMER

15. Thiosulfate:dithioerythritol sulfurtransferase, EC 2.8.1.5
   H(+) + cis-1,2-dithiane-4,5-diol + HSO(3)(-) + hydrogen sulfide <-> trioxidosulfanidosulfate(1-) + dithioerythritol  (intracellular)
   Genes: MetaCyc_GHK3_3183_MONOMER

Subsystem: Sulfur metabolism